Xenobiotics metabolism in Eggerthella lenta
Subsystem of Eggerthella_lenta_DSM11767 (turnbaughlab/2022_Elenta_metabolicReconstructions), a genome-scale metabolic model of Eggerthella lenta. It holds 19 reactions and 16 genes.

- Aldophosphamide + H+ + NADH ⇌ Alcophosphamide + NAD+ in the cytosol. alcophosphamide:NAD+ oxidoreductase, encoded by Eggerthella_lenta_DSM11767.CDS.694_CDS or Eggerthella_lenta_DSM11767.CDS.694.
- H2O + NAD+ + o-Formylbenzoic acid ⇌ 2 H+ + NADH + Phthalate in the cytosol. 2-carboxybenzaldehyde dehydrogenase, encoded by Eggerthella_lenta_DSM11767.CDS.2753_CDS or Eggerthella_lenta_DSM11767.CDS.2753.
- cis-3-Chloro-2-propene-1-ol + NAD+ ⇌ cis-3-Chloroallyl aldehyde + H+ + NADH in the cytosol. cis-3-Chloro-2-propene-1-ol:NAD+ oxidoreductase, encoded by Eggerthella_lenta_DSM11767.CDS.694_CDS or Eggerthella_lenta_DSM11767.CDS.694.
- 5-Deoxy-5-fluorocytidine + H2O + H+ ⇌ 5-Deoxy-5-fluorouridine + Ammonium in the cytosol. 5-deoxy-5-fluorocytidine aminohydrolase, encoded by Eggerthella_lenta_DSM11767.CDS.1778_CDS or Eggerthella_lenta_DSM11767.CDS.1778.
- formaldehyde + Mycothiol + NAD+ ⇌ H+ + NADH + S-Formylmycothiol in the cytosol. formaldehyde:NAD+ oxidoreductase (mycothiol-formylating), encoded by Eggerthella_lenta_DSM11767.CDS.2753_CDS or Eggerthella_lenta_DSM11767.CDS.2753.
- 5-Fluorouracil + H+ + 5-Phospho-alpha-D-ribose 1-diphosphate ⇌ 5-Fluorouridine monophosphate + Diphosphate in the cytosol. 5-fluorouridine monophosphate:diphosphate phospho-alpha-D-ribosyl-transferase, encoded by Eggerthella_lenta_DSM11767.CDS.493 or Eggerthella_lenta_DSM11767.CDS.493_CDS or Eggerthella_lenta_DSM11767.CDS.2575_CDS or Eggerthella_lenta_DSM11767.CDS.2575.
- ATP + Guanidinoethyl methyl phosphate ⇌ ADP + H+ + N-Phosphoguanidinoethyl methyl phosphate in the cytosol. ATP:guanidinoethyyl-methyl-phosphate phosphotransferase, encoded by Eggerthella_lenta_DSM11767.CDS.2580 or Eggerthella_lenta_DSM11767.CDS.2580_CDS.
- Chloral Hydrate + H+ + NADH → Trichloroethanol + H2O + NAD+ in the cytosol. Trichloroethanol:NAD+ Oxidoreductase, encoded by Eggerthella_lenta_DSM11767.CDS.694_CDS or Eggerthella_lenta_DSM11767.CDS.694.
- 2-Hydroxy-4-hydroxymethyl-benzaldehyde + H2O + NAD+ ⇌ 4-Hydroxymethylsalicylate + 2 H+ + NADH in the cytosol. 4-Hydroxymethylsalicylaldehyde: NAD+ Oxidoreductase, encoded by Eggerthella_lenta_DSM11767.CDS.2753_CDS or Eggerthella_lenta_DSM11767.CDS.2753.
- 1-Hydroxy-2-naphthaldehyde + H2O + NAD+ ⇌ 1-Hydroxy-2-naphthoate + 2 H+ + NADH in the cytosol. 1-Hydroxy-2-naphthaldehyde: NAD+ Oxidoreductase, encoded by Eggerthella_lenta_DSM11767.CDS.2753_CDS or Eggerthella_lenta_DSM11767.CDS.2753.
- 4-Hydroxy-5-phenyltetrahydro-1,3-oxazin-2-one + NAD+ ⇌ 5-Phenyl-1,3-oxazinane-2,4-dione + H+ + NADH in the cytosol. 4-hydroxy-5-phenyltetrahydro-1,3-oxazin-2-one:NAD+ oxidoreductase, encoded by Eggerthella_lenta_DSM11767.CDS.694_CDS or Eggerthella_lenta_DSM11767.CDS.694.
- H2O + 2-Hydroxy-3-methylbenzaldehyde + NAD+ ⇌ 3-Methylsalicylate + 2 H+ + NADH in the cytosol. 3-Methylsalicylaldehyde: NAD+ Oxidoreductase, encoded by Eggerthella_lenta_DSM11767.CDS.2753_CDS or Eggerthella_lenta_DSM11767.CDS.2753.
- 1-Naphthaldehyde + H2O + NAD+ ⇌ alpha-Naphthoic acid + 2 H+ + NADH in the cytosol. 1-Naphthaldehyde: NAD+ Oxidoreductase, encoded by Eggerthella_lenta_DSM11767.CDS.2753_CDS or Eggerthella_lenta_DSM11767.CDS.2753.
- 2-Naphthaldehyde + H2O + NAD+ ⇌ beta-Naphthoic acid + 2 H+ + NADH in the cytosol. 2-Naphthaldehyde: NAD+ Oxidoreductase, encoded by Eggerthella_lenta_DSM11767.CDS.2753 or Eggerthella_lenta_DSM11767.CDS.2753_CDS.
- H2O + Paraoxon ⇌ 4-nitrophenolate + Diethylphosphoric acid + H+ in the cytosol. Paraoxon Hydrolase, encoded by Eggerthella_lenta_DSM11767.CDS.872_CDS or Eggerthella_lenta_DSM11767.CDS.872.
- H2O + Parathion ⇌ 4-nitrophenolate + Diethylthiophosphoric acid + H+ in the cytosol. Parathion Hydrolase, encoded by Eggerthella_lenta_DSM11767.CDS.872_CDS or Eggerthella_lenta_DSM11767.CDS.872.
- 2-Phenyl-1,3-propanediol monocarbamate + NAD+ ⇌ 3-Carbamoyl-2-phenylpropionaldehyde + H+ + NADH in the cytosol. 2-phenyl-1,3-propanediol monocarbamate:NAD+ oxidoreductase, encoded by Eggerthella_lenta_DSM11767.CDS.694_CDS or Eggerthella_lenta_DSM11767.CDS.694.
- NAD+ + trans-3-Chloro-2-propene-1-ol ⇌ H+ + NADH + trans-3-Chloroallyl aldehyde in the cytosol. trans-3-Chloro-2-propene-1-ol:NAD+ oxidoreductase, encoded by Eggerthella_lenta_DSM11767.CDS.694 or Eggerthella_lenta_DSM11767.CDS.694_CDS.
- ATP + Viomycin ⇌ ADP + H+ + O-Phosphoviomycin in the cytosol. ATP:viomycin O-phosphotransferase, encoded by Eggerthella_lenta_DSM11767.CDS.2138 or Eggerthella_lenta_DSM11767.CDS.2138_CDS.

Genes: Eggerthella_lenta_DSM11767.CDS.694_CDS, Eggerthella_lenta_DSM11767.CDS.694, Eggerthella_lenta_DSM11767.CDS.2753_CDS, Eggerthella_lenta_DSM11767.CDS.2753, Eggerthella_lenta_DSM11767.CDS.1778_CDS, Eggerthella_lenta_DSM11767.CDS.1778, Eggerthella_lenta_DSM11767.CDS.493, Eggerthella_lenta_DSM11767.CDS.493_CDS, Eggerthella_lenta_DSM11767.CDS.2575_CDS, Eggerthella_lenta_DSM11767.CDS.2575, Eggerthella_lenta_DSM11767.CDS.2580, Eggerthella_lenta_DSM11767.CDS.2580_CDS, Eggerthella_lenta_DSM11767.CDS.872_CDS, Eggerthella_lenta_DSM11767.CDS.872, Eggerthella_lenta_DSM11767.CDS.2138, Eggerthella_lenta_DSM11767.CDS.2138_CDS